A KEGG organism pathway
Organism: Pseudomonas sp. MT-1 (Prokaryotes > Bacteria > other Gammaproteobacteria > Pseudomonas)
Genes are placed on KEGG's reference pathway by orthology. The organism may not use every step.

Reaction sequence 1 (genes listed for only part of it):
1) Acetyl-CoA <=> Acetoacetyl-CoA. 2 Acetyl-CoA <=> CoA + Acetoacetyl-CoA (R00238, EC 2.3.1.9). Catalysed by acetyl-CoA C-acetyltransferase: MT1_2162, MT1_2220, MT1_2270, MT1_3680.
2) Acetoacetyl-CoA + Acetyl-CoA => (S)-3-Hydroxy-3-methylglutaryl-CoA. Reaction R01978. No gene is listed for this step.
3) (S)-3-Hydroxy-3-methylglutaryl-CoA => Acetoacetate + Acetyl-CoA. (S)-3-Hydroxy-3-methylglutaryl-CoA <=> Acetyl-CoA + Acetoacetate (R01360, EC 4.1.3.4). Catalysed by hydroxymethylglutaryl-CoA lyase: MT1_2252.
4) Acetoacetate <=> (R)-3-Hydroxybutanoate. (R)-3-Hydroxybutanoate + NAD+ <=> Acetoacetate + NADH + H+ (R01361, EC 1.1.1.30). Catalysed by 3-hydroxybutyrate dehydrogenase: MT1_2243.
5) From the product of step 3: Acetoacetate => Acetone. Reaction R01366. No gene is listed for this step.

Further reactions:
  4-Aminobutanoate <=> Succinate semialdehyde. 4-Aminobutanoate + 2-Oxoglutarate <=> Succinate semialdehyde + L-Glutamate (R01648, EC 2.6.1.19). Catalysed by 5-aminovalerate/4-aminobutyrate aminotransferase: MT1_4168.
  Succinate semialdehyde => Succinate. Succinate semialdehyde + NAD+ + H2O <=> Succinate + NADH + H+ (R00713, EC 1.2.1.16). Catalysed by succinate-semialdehyde dehydrogenase / glutarate-semialdehyde dehydrogenase: MT1_0435, MT1_4169.
  Succinate semialdehyde => Succinate. Succinate semialdehyde + NADP+ + H2O <=> Succinate + NADPH + H+ (R00714, EC 1.2.1.16, 1.2.1.79). Catalysed by succinate-semialdehyde dehydrogenase / glutarate-semialdehyde dehydrogenase: MT1_0435, MT1_4169.
  Acetoacetate <=> Acetoacetyl-CoA. Succinyl-CoA + Acetoacetate <=> Succinate + Acetoacetyl-CoA (R00410, EC 2.8.3.5). Catalysed by 3-oxoacid CoA-transferase subunit B: MT1_2221.
  Succinate <=> Fumarate. Quinone + Succinate <=> Hydroquinone + Fumarate (R02164, EC 1.3.5.1). Catalysed by succinate dehydrogenase flavoprotein subunit: MT1_2020; succinate dehydrogenase iron-sulfur subunit: MT1_2021; succinate dehydrogenase cytochrome b subunit: MT1_2018; succinate dehydrogenase membrane anchor subunit: MT1_2019.
  Pyruvate => (S)-2-Acetolactate. (S)-2-Acetolactate + CO2 <=> 2 Pyruvate (R00226, EC 2.2.1.6). Catalysed by acetolactate synthase I/II/III large subunit: MT1_1343; acetolactate synthase I/III small subunit: MT1_1344.
  (R)-Acetoin <=> (R,R)-Butane-2,3-diol. (R,R)-Butane-2,3-diol + NAD+ <=> (R)-Acetoin + NADH + H+ (R02946, EC 1.1.1.4). Catalysed by alcohol / (R,R)-butanediol / aldehyde dehydrogenase: MT1_0925.
  Butanoyl-CoA => Crotonoyl-CoA. Butanoyl-CoA + FAD <=> FADH2 + Crotonoyl-CoA (R01175, EC 1.3.8.1). Catalysed by butyryl-CoA dehydrogenase: MT1_2271.
  Crotonoyl-CoA <=> (S)-3-Hydroxybutanoyl-CoA. (S)-3-Hydroxybutanoyl-CoA <=> Crotonoyl-CoA + H2O (R03026, EC 4.2.1.17). Catalysed by 3-hydroxyacyl-CoA dehydrogenase / enoyl-CoA hydratase / 3-hydroxybutyryl-CoA epimerase / enoyl-CoA isomerase: MT1_2951.
  (S)-3-Hydroxybutanoyl-CoA <=> Acetoacetyl-CoA. (S)-3-Hydroxybutanoyl-CoA + NAD+ <=> Acetoacetyl-CoA + NADH + H+ (R01975, EC 1.1.1.35). Catalysed by 3-hydroxyacyl-CoA dehydrogenase / enoyl-CoA hydratase / 3-hydroxybutyryl-CoA epimerase / enoyl-CoA isomerase: MT1_2951; 3-hydroxyacyl-CoA dehydrogenase: MT1_0436.
  (S)-3-Hydroxybutanoyl-CoA <=> Acetoacetyl-CoA. (S)-3-Hydroxybutanoyl-CoA + NADP+ <=> Acetoacetyl-CoA + NADPH + H+ (R01976, EC 1.1.1.157). Catalysed by 3-hydroxybutyryl-CoA dehydrogenase: MT1_4361.
  (S)-3-Hydroxybutanoyl-CoA <=> (R)-3-Hydroxybutanoyl-CoA (R03276, EC 5.1.2.3). Catalysed by 3-hydroxyacyl-CoA dehydrogenase / enoyl-CoA hydratase / 3-hydroxybutyryl-CoA epimerase / enoyl-CoA isomerase: MT1_2951.
  (R)-3-Hydroxybutanoyl-CoA <=> Crotonoyl-CoA. (R)-3-Hydroxybutanoyl-CoA <=> Crotonoyl-CoA + H2O (R03027, EC 4.2.1.55). Catalysed by 3-hydroxybutyryl-CoA dehydratase: MT1_1487.
  2-Hydroxyglutarate <=> 2-Hydroxyglutaryl-CoA. Acetyl-CoA + 2-Hydroxyglutarate <=> Acetate + 2-Hydroxyglutaryl-CoA (R04000, EC 2.8.3.12). Catalysed by glutaconate CoA-transferase, subunit A: MT1_2226; glutaconate CoA-transferase, subunit B: MT1_2227.
  Glutaconyl-1-CoA => Crotonoyl-CoA. Glutaconyl-1-CoA <=> Crotonoyl-CoA + CO2 (R03028, EC 1.3.8.6, 7.2.4.5). Catalysed by carboxybiotin decarboxylase: MT1_1897.
  Succinyl-CoA <=> Succinate. Succinyl-CoA + Acetate <=> Acetyl-CoA + Succinate (R10343, EC 2.8.3.18). Catalysed by succinyl-CoA:acetate CoA-transferase: MT1_3172.

Other genes on the map:
  MT1_2222: 3-oxoacid CoA-transferase subunit
  MT1_2251: 3-oxoacid CoA-transferase subunit
  MT1_2250: 3-oxoacid CoA-transferase subunit

The pathway described above: Butanoate metabolism - Pseudomonas sp. MT-1
KEGG pathway psmt00650
Class: Metabolism > Carbohydrate metabolism
